Pathway: Naphthalene degradation - Leptolyngbya sp. 15MV
KEGG pathway lepv00626
Organism: Leptolyngbya sp. 15MV (Prokaryotes > Bacteria > Cyanobacteriota > Leptolyngbya)
The steps and any description are KEGG's general ones. This genome's genes are matched to them by orthology.
Only part of this genome's gene assignments is listed here.
Class: Metabolism > Xenobiotics biodegradation and metabolism

## Reactions
* 1-Hydroxymethylnaphthalene => 1-Naphthaldehyde. 1-Hydroxymethylnaphthalene + NAD+ <=> 1-Naphthaldehyde + NADH + H+ (R06917, EC 1.1.1.1). Catalysed by S-(hydroxymethyl)glutathione dehydrogenase / alcohol dehydrogenase: J4558_00640.
* (2-Naphthyl)methanol => 2-Naphthaldehyde. (2-Naphthyl)methanol + NAD+ <=> 2-Naphthaldehyde + NADH + H+ (R06927, EC 1.1.1.1). Catalysed by S-(hydroxymethyl)glutathione dehydrogenase / alcohol dehydrogenase: J4558_00640.
